Phospholipid Biosynthesis CL(16:0/16:0/17:0cycw7/16:0) (SMP0001288, PW001272)

Organism: Escherichia coli
Category: Metabolite Pathway / Metabolic

Summary
Phospholipids are membrane components in E. coli. The major phospholipids of E. coli are phosphatidylethanolamine, phosphatidylglycerol, and cardiolipin. All phospholipids contain sn-glycerol-3-phosphate esterified with fatty acids at the sn-1 and sn-2 positions. The reaction starts from a glycerone phosphate (dihydroxyacetone phosphate) produced in glycolysis. The glycerone phosphate is transformed into an sn-glycerol 3-phosphate (glycerol 3 phosphate) by NADPH-driven glycerol-3-phosphate dehydrogenase. sn-Glycerol 3-phosphate is transformed to a 1-acyl-sn-glycerol 3-phosphate (lysophosphatidic acid). This can be achieved by an sn-glycerol-3-phosphate acyltransferase that interacts either with a long-chain acyl-CoA or with an acyl-[acp]. The 1-acyl-sn-glycerol 3-phosphate is transformed into a 1,2-diacyl-sn-glycerol 3-phosphate (phosphatidic acid) through a 1-acylglycerol-3-phosphate O-acyltransferase. This compound is then converted into a CPD-diacylglycerol through a CTP phosphatidate cytididyltransferase. CPD-diacylglycerol can be transformed either into an L-1-phosphatidylserine or an L-1-phosphatidylglycerol-phosphate through a phosphatidylserine synthase or a phosphatidylglycerophosphate synthase, respectively. The L-1-phosphatidylserine transforms into L-1-phosphatidylethanolamine through a phosphatidylserine decarboxylase. On the other hand, L-1-phosphatidylglycerol-phosphate gets transformed into an L-1-phosphatidyl-glycerol through a phosphatidylglycerophosphatase. These 2 products combine to produce a cardiolipin and an ethanolamine. The L-1 phosphatidyl-glycerol can also interact with cardiolipin synthase resulting in a glycerol and a cardiolipin.

Steps
1. Dihydroxyacetone phosphate + Hydrogen Ion + NADPH => NADP + Glycerol 3-phosphate; catalyst: glycerol-3-phosphate dehydrogenase (aerobic) (gpsA); EC 1.1.1.94
2. Acyl carrier protein (acpP) + Glycerol 3-phosphate => Acyl carrier protein (acpP) + LPA(18:1(9Z)/0:0); catalyst: Glycerol-3-phosphate acyltransferase (plsB)
3. LPA(18:1(9Z)/0:0) + Stearoyl-CoA => Coenzyme A + DG(19:1(9Z)/18:1(9Z)/0:0); catalyst: 1-acyl-sn-glycerol-3-phosphate acyltransferase (plsC)
4. Acyl carrier protein (acpP) + LPA(18:1(9Z)/0:0) => Acyl carrier protein (acpP) + DG(19:1(9Z)/18:1(9Z)/0:0); catalyst: 1-acyl-sn-glycerol-3-phosphate acyltransferase (plsC)
5. Octadecenoyl-CoA (N-C18:1CoA) + Glycerol 3-phosphate => Coenzyme A + LPA(18:1(9Z)/0:0); catalyst: Glycerol-3-phosphate acyltransferase (plsB)
6. CDP-DG(19:1(9Z)/18:1(9Z)) + Glycerol 3-phosphate => Cytidine monophosphate + Hydrogen Ion + PGP(18:1(9Z)/18:1(9Z)); catalyst: CDP-diacylglycerol--glycerol-3-phosphate 3-phosphatidyltransferase (pgsA)
7. CDP-DG(19:1(9Z)/18:1(9Z)) + L-Serine => Cytidine monophosphate + Hydrogen Ion + PS(19:iso/18:1(9Z)); catalyst: CDP-diacylglycerol--serine O-phosphatidyltransferase (pssA)
8. Water + PGP(16:0/16:0) => PG(16:0/16:0) + Phosphate; catalyst: phosphatidylglycerophosphatase (pgpB, pgpA)
9. PS(16:0/17:0) + Hydrogen Ion => PE(16:0/17:0cycw7c) + Carbon dioxide; catalyst: Phosphatidylserine decarboxylase proenzyme (psd)
10. PG(16:0/16:0) + PE(16:0/17:0cycw7c) => Ethanolamine + CL(16:0/16:0/17:0cycw7c/16:0); catalyst: cardiolipin synthase c (clsC)
11. Cytidine triphosphate + Hydrogen Ion + DG(17:0cycw7c/16:0/0:0) => CDP-DG(17:0cycw7c/16:0) + Pyrophosphate; catalyst: Phosphatidate cytidylyltransferase (cdsA)

Linked pathways
glycolysis and pyruvate dehydrogenase (SMP00807)

Proteins
1-acyl-sn-glycerol-3-phosphate acyltransferase (plsC, P26647); Glycerol-3-phosphate dehydrogenase [NAD(P)+] (gpsA, P0A6S7); Phosphatidylglycerophosphatase A (pgpA, P18200); CDP-diacylglycerol--serine O-phosphatidyltransferase (pssA, P23830); Acyl carrier protein (acpP, P0A6A8); Glycerol-3-phosphate acyltransferase (plsB, P0A7A7); CDP-diacylglycerol--glycerol-3-phosphate 3-phosphatidyltransferase (pgsA, P0ABF8); cardiolipin synthase c (clsC, P75919); Phosphatidate cytidylyltransferase (cdsA, P0ABG1); Phosphatidylserine decarboxylase proenzyme (psd, P0A8K1); Phosphatidylglycerophosphatase B (pgpB, P0A924)

Metabolites
CDP-DG(17:0cycw7c/16:0); CDP-DG(19:1(9Z)/18:1(9Z)); CL(16:0/16:0/17:0cycw7c/16:0); Carbon dioxide; Coenzyme A; Cytidine monophosphate; Cytidine triphosphate; DG(17:0cycw7c/16:0/0:0); DG(19:1(9Z)/18:1(9Z)/0:0); Dihydroxyacetone phosphate; Ethanolamine; Glycerol 3-phosphate; Hydrogen Ion; L-Serine; LPA(18:1(9Z)/0:0); NADP; NADPH; Octadecenoyl-CoA (N-C18:1CoA); PE(16:0/17:0cycw7c); PG(16:0/16:0); PGP(16:0/16:0); PGP(18:1(9Z)/18:1(9Z)); PS(16:0/17:0); PS(19:iso/18:1(9Z)); Phosphate; Pyrophosphate; Stearoyl-CoA; Water

References
PMID 26443744, PMID 8041620, PMID 9278503, PMID 16738553, PMID 10074094, PMID 6251087, PMID 6997313, PMID 1557036, PMID 2995358, PMID 2002065, PMID 9205837, PMID 3042771, PMID 7610040, PMID 3003065, PMID 8195097, PMID 9097040, PMID 2846511, PMID 8940025